One subsystem of GCF_964251295.1 (pascalaldo/bigg_models_data), a genome-scale metabolic model of an organism or community that the file does not name: 4 reactions and 3 genes.
The model file names no subsystems; reactions are grouped by the subsystem or pathway that their identifiers have in BiGG, VMH, KEGG or MetaCyc, so a group may be only a fragment of its pathway.

1. Dihydrodipicolinate reductase (NADH) reversible, EC 1.3.1.26
   2,3-Dihydrodipicolinate + H+ + NADH => NAD+ + 2,3,4,5-Tetrahydrodipicolinate  (cytosol)
   Genes: CLOINNGCF_964251295_11675

2. L-2,3,4,5-tetrahydrodipicolinate N2-acetyltransferase, EC 2.3.1.-, 2.3.1.89
   Acetyl-CoA + H2O + 2,3,4,5-Tetrahydrodipicolinate <=> CoA + N-Acetyl-L-2-amino-6-oxopimelate  (cytosol)
   Genes: CLOINNGCF_964251295_11680

3. E N-acetyl-L,L-diaminopimelate aminotransferase, EC 2.6.1.-
   L-Glutamate + N-Acetyl-L-2-amino-6-oxopimelate <=> 2-Oxoglutarate + N6-Acetyl-LL-2,6-diaminoheptanedioate  (cytosol)

4. N-acetyl-L,L-diaminopimelate deacetylase, EC 3.5.1.47
   H2O + N6-Acetyl-LL-2,6-diaminoheptanedioate <=> LL-2,6-Diaminoheptanedioate + Acetate  (cytosol)
   Genes: CLOINNGCF_964251295_11650

Genes: CLOINNGCF_964251295_11650, CLOINNGCF_964251295_11675, CLOINNGCF_964251295_11680

Subsystem: Lysine biosynthesis